Pyrimidine catabolism in Salmonella enterica subsp enterica serovar Enteritidis str PT23
Subsystem of AGORA2 Salmonella enterica subsp enterica serovar Enteritidis str PT23, a genome-scale metabolic model of Salmonella enterica subsp enterica serovar Enteritidis str PT23, version 2.01. It holds 16 reactions and 19 genes.

1. ATP:2-deoxy-5-hydroxymethylcytidine-5-diphosphate phosphotransferase
   2-Deoxy-5-hydroxymethylcytidine-5-diphosphate + ATP ⇌ 2-Deoxy-5-hydroxymethylcytidine-5-triphosphate + ADP  (cytosol)
   Genes: WP_000963846.1

2. Cytosine Deaminase, EC 3.5.4.1
   cytosine + Water + proton → Ammonium + uracil  (cytosol)
   Genes: SEE23_RS27975 or WP_001180689.1

3. Pyrimidine-Nucleoside Phosphorylase (Uracil), EC 2.4.2.2, 2.4.2.3
   hydrogenphosphate + Uridine ⇌ alpha-D-Ribose 1-phosphate + uracil  (cytosol)
   Genes: WP_000045169.1 or SEE23_RS32400

4. dCTP aminohydrolase (dUMP-forming)
   dCTP + 2 Water → dUMP + Ammonium + Diphosphate  (cytosol)
   Genes: WP_000553526.1 or SEE23_RS37360

5. 5-Nucleotidase (dUMP), EC 3.1.3.5, 3.1.3.89
   dUMP + Water → Deoxyuridine + hydrogenphosphate  (cytosol)
   Genes: (SEE23_RS29000 or SEE23_RS44925) or SEE23_RS29480

6. Dihydropyrimidinase (5, 6-Dihydrouracil), EC 3.5.2.2
   5,6-dihydrouracil + Water → N-carbamoyl-beta-alaninate + proton  (cytosol)
   Genes: SEE23_RS35255

7. Dihydropyrimidinase (Dihydrothymine), EC 3.5.2.2
   5,6-dihydrothymine + Water → 3-Ureidoisobutyrate + proton  (cytosol)
   Genes: SEE23_RS35255

8. DUTP Diphosphatase, EC 3.6.1.-, 3.6.1.23, 3.6.1.9
   dUTP + Water → dUMP + proton + Diphosphate  (cytosol)
   Genes: (SEE23_RS27105 or WP_000976078.1) or (WP_001520197.1 or SEE23_RS31565 or WP_001281933.1)

9. 5-Methylcytosine aminohydrolase, EC 3.5.4.1
   5-Methylcytosine + Water + proton → Ammonium + Thymine  (cytosol)
   Genes: WP_001180689.1 or SEE23_RS27975

10. Thymidine Phosphorylase, EC 2.4.2.2, 2.4.2.4
   hydrogenphosphate + Thymidine ⇌ 2-Deoxy-D-ribose 1-phosphate + Thymine  (cytosol)
   Genes: WP_000477838.1 or SEE23_RS28700

11. 5-Nucleotidase (UMP), EC 3.1.3.5
   Water + UMP → hydrogenphosphate + Uridine  (cytosol)
   Genes: SEE23_RS29000 or SEE23_RS44925

12. 5-Nucleotidase (dCMP), EC 3.1.3.5, 3.1.3.89
   dCMP + Water → Deoxycytidine + hydrogenphosphate  (cytosol)
   Genes: SEE23_RS44925 or SEE23_RS29000

13. Deoxycytidine Deaminase, EC 3.5.4.5
   Deoxycytidine + Water + proton → Deoxyuridine + Ammonium  (cytosol)
   Genes: (WP_000553526.1 or SEE23_RS37360) or SEE23_RS25165

14. 5-Nucleotidase (CMP), EC 3.1.3.5, 3.1.3.91
   CMP + Water → Cytidine + hydrogenphosphate  (cytosol)
   Genes: SEE23_RS29000 or SEE23_RS44925

15. Cytidine Deaminase, EC 3.5.4.5
   Cytidine + Water + proton → Ammonium + Uridine  (cytosol)
   Genes: (WP_000553526.1 or SEE23_RS37360) or SEE23_RS25165

16. 5-Nucleotidase (dTMP), EC 3.1.3.35, 3.1.3.5, 3.1.3.89
   dTMP + Water → hydrogenphosphate + Thymidine  (cytosol)
   Genes: SEE23_RS44925 or SEE23_RS29000

Genes: WP_000963846.1, SEE23_RS27975, WP_001180689.1, WP_000553526.1, SEE23_RS37360, SEE23_RS25165, SEE23_RS35255, SEE23_RS27105, WP_000976078.1, WP_001520197.1, SEE23_RS31565, WP_001281933.1, SEE23_RS29000, SEE23_RS44925, SEE23_RS29480, WP_000045169.1, SEE23_RS32400, WP_000477838.1, SEE23_RS28700